Dicarboxylic acid biosynthesis (C12DCA) in Yarrowia lipolytica
Subsystem of Genome-scale model of Yarrowia lipolytica W29 (yhong075-sketch/iyali26_gem), a genome-scale metabolic model of Yarrowia lipolytica. It holds 3 reactions and 8 genes.

- H2O + NAD + omega-oxo-dodecanoate -> H+_p+1 + NADH + Dodecanedioate in the cytoplasm. Aldehyde dehydrogenase (hydroxy-dodecanoate), encoded by YALI1_B02194g and YALI1_E18480g and COBRAProtein947 and YALI1_F31215g.
- H+_p+1 + NADPH + oxygen + laurate -> H2O + NADP(+)_C21H28N7O17P3 + omega-hydroxy-dodecanoate in the cytoplasm. Dodecanoate hydroxylase (EC 1.6.2.4), encoded by COBRAProtein940 and YALI1_F02132g and YALI1_D05474g.
- oxygen + omega-hydroxy-dodecanoate -> hydrogen peroxide + omega-oxo-dodecanoate in the cytoplasm. Fatty alcohol oxidase (dodecanoate) (EC 1.1.3.13), encoded by YALI1_B18572g.

Genes: YALI1_B02194g, YALI1_E18480g, COBRAProtein947, YALI1_F31215g, COBRAProtein940, YALI1_F02132g, YALI1_D05474g, YALI1_B18572g